Path2Models BMID000000142111: Reactions with no subsystem
Organism: Mycoplasma hyopneumoniae (strain 168)
4 reactions and 5 genes.

1. pyruvate:NAD+ 2-oxidoreductase (CoA-acetylating) (MNXR4132_i), EC 1.2.1.-, 1.2.1.51, 1.2.4.1, 1.8.1.4, 2.3.1.12
   CoA + pyruvate + NAD(+) ⇌ NADH(2-) + CO(2) + acetyl-CoA(4-)  (intracellular)
   Genes: MHP168_185 or MHP168_186 or MHP168_513 or MHP168_514 or MHP168_578

2. 2-Oxoglutarate dehydrogenase complex (MNXR595_i), EC 1.2.1.52, 1.2.4.2, 1.8.1.4, 2.3.1.61
   CoA + 2-oxoglutarate + NAD(+) ⇌ NADH(2-) + CO(2) + succinyl-CoA(5-)  (intracellular)
   Genes: MHP168_514 or MHP168_578

3. 2-oxoglutarate:[dihydrolipoyllysine-residue succinyltransferase]-lipoyllysine 2-oxidoreductase (decarboxylating, acceptor-succinylating) (MNXR48458_i), EC 1.2.4.2
   2 H(+) + 2-oxoglutarate + Enzyme N6-(lipoyl)lysine ⇌ CO(2) + [Dihydrolipoyllysine-residue succinyltransferase] S-succinyldihydrolipoyllysine  (intracellular)
   Genes: MHP168_514 or MHP168_578

4. BIOMASS_REACTION
   glycine + L-tyrosine zwitterion + L-aspartate(1-) + L-lysinium(1+) + L-threonine zwitterion + L-isoleucine zwitterion + L-leucine zwitterion + L-valine zwitterion + L-argininium(1+) + L-asparagine zwitterion + glutamate(1-) + L-glutamine zwitterion + L-proline + L-histidine zwitterion + L-alanine zwitterion + L-serine + L-cysteine zwitterion + L-methionine zwitterion + L-phenylalanine + L-tryptophan zwitterion + AMP + GMP(3-) + CMP + UMP(2-) + dAMP + dGMP(2-) + dCMP(2-) + dTMP + glycogen + ATP → ADP + phosphate + biomass  (biomass)

Genes: MHP168_185, MHP168_186, MHP168_513, MHP168_514, MHP168_578